One subsystem of AGORA2 Streptococcus agalactiae str Gottschalk 1002A, a genome-scale metabolic model of Streptococcus agalactiae str Gottschalk 1002A, version 2.01: 23 reactions and 37 genes.

1. aldehyde dehydrogenase (aminoacetaldehyde, nad[c]), EC 1.2.1.3
   Aminoacetaldehyde + Water + Nicotinamide adenine dinucleotide ⇌ Glycine + 2 proton + Nicotinamide adenine dinucleotide - reduced  (cytosol)
   Genes: WP_000323650.1

2. acetate kinase, EC 2.7.2.1
   Acetate + ATP ⇌ Acetyl phosphate + ADP  (cytosol)
   Genes: WP_000047535.1 or SAG0192_RS118005

3. phosphotransacetylase, EC 2.3.1.8
   Acetyl-CoA + hydrogenphosphate ⇌ Acetyl phosphate + Coenzyme A  (cytosol)
   Genes: WP_032455489.1 or SAG0192_RS115750

4. acetoin dehydrogenase, EC 1.1.1.5
   (R)-Acetoin + Nicotinamide adenine dinucleotide → Diacetyl + proton + Nicotinamide adenine dinucleotide - reduced  (cytosol)
   Genes: SAG0192_RS113330

5. (R)-Acetoin racemase
   (R)-Acetoin ⇌ (S)-Acetoin  (cytosol)
   Genes: SAG0192_RS112375 or WP_000106179.1

6. alcohol dehydrogenase (glycerol), EC 1.1.1.1
   D-Glyceraldehyde + proton + Nicotinamide adenine dinucleotide - reduced ⇌ Glycerol + Nicotinamide adenine dinucleotide  (cytosol)
   Genes: SAG0192_RS118820 or QOR44_RS07990 or SAG0192_RS118825

7. S lactate acetaldehyde lyase formate forming
   L-lactate → Acetaldehyde + Formate  (cytosol)
   Genes: SAG0192_RS119125

8. acetaldehyde dehydrogenase (acetylating), EC 1.2.1.10
   Acetaldehyde + Coenzyme A + Nicotinamide adenine dinucleotide ⇌ Acetyl-CoA + proton + Nicotinamide adenine dinucleotide - reduced  (cytosol)
   Genes: SAG0192_RS118820

9. Acetyl-CoA:carbon-dioxide ligase (ADP-forming), EC 6.4.1.2
   Acetyl-CoA + Carboxybiotin-carboxyl-carrier protein → Holocarboxylase (biotin covalent bound to Lys residue of apoC) + Malonyl-CoA  (cytosol)
   Genes: SAG0192_RS116235 and SAG0192_RS116230

10. L-Lactate dehydrogenase, irreversible
   2 Ferricytochrome c + L-lactate → 2 Ferrocytochrome C + 2 proton + Pyruvate  (cytosol)
   Genes: QOR44_RS04470 or SAG0192_RS119975 or SAG0192_RS115025 or WP_000197052.1

11. 2-aceto-2-hydroxybutanoate synthase, EC 2.2.1.6
   2-Oxobutanoate + proton + Pyruvate → (S)-2-Aceto-2-hydroxybutanoate + Carbon dioxide  (cytosol)
   Genes: alsS

12. D-Lactate Dehydrogenase, EC 1.1.1.28
   D-lactate + Nicotinamide adenine dinucleotide ⇌ proton + Nicotinamide adenine dinucleotide - reduced + Pyruvate  (cytosol)
   Genes: SAG0192_RS113685 or SAG0192_RS113685

13. pyruvate formate lyase, EC 2.3.1.54
   Coenzyme A + Pyruvate → Acetyl-CoA + Formate  (cytosol)
   Genes: (SAG0192_RS118575 or SAG0192_RS112145) or (SAG0192_RS118545 or SAG0192_RS120400)

14. L-Lactate dehydrogenase (ubiquinone), EC 1.1.2.3
   L-lactate + Ubiquinone-8 → Pyruvate + Ubiquinol-8  (cytosol)
   Genes: QOR44_RS04470 or WP_000197052.1 or SAG0192_RS119975 or SAG0192_RS115025

15. L-Lactate dehydrogenase (menaquinone), EC 1.1.2.3
   L-lactate + Menaquinone 8 → Menaquinol 8 + Pyruvate  (cytosol)
   Genes: QOR44_RS04470 or WP_000197052.1 or SAG0192_RS115025 or SAG0192_RS119975

16. Malic Enzyme (NADP), EC 1.1.1.40
   L-malate + Nicotinamide adenine dinucleotide phosphate → Carbon dioxide + Nicotinamide adenine dinucleotide phosphate - reduced + Pyruvate  (cytosol)
   Genes: SAG0192_RS117500

17. phosphoenolpyruvate carboxylase, reversible, EC 4.1.1.31
   proton + Oxaloacetate + hydrogenphosphate ⇌ Carbon dioxide + Water + Phosphoenolpyruvate  (cytosol)
   Genes: WP_000019277.1 or SAG0192_RS113995

18. Dihydroxyacetone phosphotransferase, EC 2.7.1.121
   glycerone + Phosphoenolpyruvate → Dihydroxyacetone phosphate + Pyruvate  (cytosol)
   Genes: SAG0192_RS111775 or SAG0192_RS111775 or SAG0192_RS111770 or SAG0192_RS111765

19. Pyrophosphate:acetate phosphotransferase
   Acetate + Diphosphate → Acetyl phosphate + hydrogenphosphate  (cytosol)
   Genes: WP_000237848.1 or SAG0192_RS119395 or arcC or SAG0192_RS119600

20. D-Lactate dehydrogenase irreversible, EC 1.1.2.4, 1.1.2.5
   2 Ferricytochrome c + D-lactate → 2 Ferrocytochrome C + 2 proton + Pyruvate  (cytosol)
   Genes: SAG0192_RS113685

21. Hydroxyacylglutathione Hydrolase, EC 3.1.2.6
   Water + (R)-S-lactoylglutathionate(1-) → Reduced glutathione + proton + D-lactate  (cytosol)
   Genes: SAG0192_RS113325

22. Lactoylglutathione Lyase, EC 4.4.1.5
   Reduced glutathione + methylglyoxal → (R)-S-lactoylglutathionate(1-)  (cytosol)
   Genes: SAG0192_RS111040 or gloA

23. D-lactate dehydrogenase, EC 1.1.2.4
   D-lactate + Ubiquinone-8 → Pyruvate + Ubiquinol-8  (cytosol)
   Genes: SAG0192_RS113685

Genes: WP_000323650.1, SAG0192_RS118820, SAG0192_RS116235, SAG0192_RS116230, alsS, WP_000047535.1, SAG0192_RS118005, SAG0192_RS113330, SAG0192_RS112375, WP_000106179.1, QOR44_RS07990, SAG0192_RS118825, SAG0192_RS111775, SAG0192_RS111770, SAG0192_RS111765, SAG0192_RS113685, SAG0192_RS113325, SAG0192_RS119125, SAG0192_RS111040, gloA, QOR44_RS04470, SAG0192_RS119975, SAG0192_RS115025, WP_000197052.1, SAG0192_RS117500, SAG0192_RS118575, SAG0192_RS112145, SAG0192_RS118545, SAG0192_RS120400, WP_000019277.1, SAG0192_RS113995, WP_000237848.1, SAG0192_RS119395, arcC, SAG0192_RS119600, WP_032455489.1, SAG0192_RS115750

Subsystem: Pyruvate metabolism